One subsystem of Path2Models BMID000000141012, a genome-scale metabolic model of Aeromonas hydrophila subsp. hydrophila (strain ATCC 7966 / NCIB 9240): 8 reactions and 13 genes.
The model assigns no subsystems; reactions are grouped by the KEGG pathway of their KEGG reaction, so a group may be only a fragment of its pathway. Arrows are two-way because the pipeline did not curate directions.

- H2O + L-alanine zwitterion + NAD(+) <=> H(+) + NADH(2-) + NH4(+) + pyruvate in the intracellular. L-Alanine:NAD+ oxidoreductase (deaminating) (EC 1.4.1.1), encoded by ald or AHA_RS13275. KEGG R00396.
- H2O + NAD(+) + L-glutamate <=> H(+) + NADH(2-) + NH4(+) + 2-oxoglutarate in the intracellular. L-glutamate:NAD+ oxidoreductase (deaminating) (EC 1.4.1.2, 1.4.1.3, 1.4.1.4), encoded by AHA_RS11565 or gdhA or gltB or AHA_RS13675 or AHA_RS14070. KEGG R00243.
- CO(2) + ammonioacetaldehyde + succinate(2-) + HSO(3)(-) <=> 2-oxoglutarate + taurine + dioxygen in the intracellular. Taurine, 2-oxoglutarate:O2 oxidoreductase (sulfite-forming) (EC 1.14.11.17), encoded by tauD. KEGG R05320.
- H(+) + L-cysteate(1-) <=> CO(2) + taurine in the intracellular. 3-Sulfo-L-alanine carboxy-lyase (taurine-forming) (EC 4.1.1.-, 4.1.1.15, 4.1.1.29), encoded by AHA_RS17660. KEGG R01682.
- H(+) + 3-sulfino-L-alanine <=> CO(2) + hypotaurine zwitterion in the intracellular. 3-Sulfino-L-alanine carboxy-lyase (EC 4.1.1.15, 4.1.1.29), encoded by AHA_RS17660. KEGG R02466.
- taurine + (5-L-Glutamyl)-peptide <=> a peptide + 5-Glutamyl-taurine in the intracellular. (5-L-glutamyl)-peptide:taurine 5-glutamyltransferase (EC 2.3.2.2), encoded by ggt. KEGG R01687.
- CoA + acetyl phosphate(2-) <=> acetyl-CoA(4-) + phosphate in the intracellular. acetyl-CoA:phosphate acetyltransferase (EC 2.3.1.8), encoded by pta. KEGG R00230.
- acetyl phosphate(2-) + ADP <=> acetate + ATP in the intracellular. ATP:acetate phosphotransferase (EC 2.7.2.1, 2.7.2.15), encoded by AHA_RS04485 or AHA_RS18120. KEGG R00315.

Genes: ald, AHA_RS13275, AHA_RS11565, gdhA, gltB, AHA_RS13675, AHA_RS14070, tauD, pta, AHA_RS17660, ggt, AHA_RS04485, AHA_RS18120

Subsystem: Taurine and hypotaurine metabolism